A KEGG organism pathway
Organism: Bacillus mycoides KBAB4 (Prokaryotes > Bacteria > Bacilli > Bacillus) (part 1 of 3)
Genes are placed on KEGG's reference pathway by orthology. The organism may not use every step.

Reaction sequence 1
1) Pyruvate <=> (S)-2-Acetolactate. (S)-2-Acetolactate + CO2 <=> 2 Pyruvate (R00226, EC 2.2.1.6). Catalysed by acetolactate synthase I/II/III large subunit: BcerKBAB4_0770, BcerKBAB4_1319, BcerKBAB4_1707; acetolactate synthase I/III small subunit: BcerKBAB4_1320, BcerKBAB4_1708.
2) (S)-2-Acetolactate <=> 3-Hydroxy-3-methyl-2-oxobutanoic acid (R05071, EC 1.1.1.86). Catalysed by ketol-acid reductoisomerase: BcerKBAB4_1321, BcerKBAB4_1709.
3) 3-Hydroxy-3-methyl-2-oxobutanoic acid <=> (R)-2,3-Dihydroxy-3-methylbutanoate. (R)-2,3-Dihydroxy-3-methylbutanoate + NADP+ <=> 3-Hydroxy-3-methyl-2-oxobutanoic acid + NADPH + H+ (R04440, EC 1.1.1.86). Catalysed by ketol-acid reductoisomerase: BcerKBAB4_1321, BcerKBAB4_1709.
- Alternative to steps 2-3: (S)-2-Acetolactate => (R)-2,3-Dihydroxy-3-methylbutanoate. (R)-2,3-Dihydroxy-3-methylbutanoate + NADP+ <=> (S)-2-Acetolactate + NADPH + H+ (R04439, EC 1.1.1.86). Catalysed by ketol-acid reductoisomerase: BcerKBAB4_1321, BcerKBAB4_1709.
4) (R)-2,3-Dihydroxy-3-methylbutanoate <=> 3-Methyl-2-oxobutanoic acid. (R)-2,3-Dihydroxy-3-methylbutanoate <=> 3-Methyl-2-oxobutanoic acid + H2O (R04441, EC 4.2.1.9). Catalysed by dihydroxy-acid dehydratase: BcerKBAB4_1710.
5) 3-Methyl-2-oxobutanoic acid <=> L-Valine. L-Valine + 2-Oxoglutarate <=> 3-Methyl-2-oxobutanoic acid + L-Glutamate (R01214, EC 2.6.1.42). Catalysed by branched-chain amino acid aminotransferase: BcerKBAB4_1318, BcerKBAB4_1706.
6) New starting compound: 2-Oxobutanoate <=> (S)-2-Aceto-2-hydroxybutanoate. Pyruvate + 2-Oxobutanoate <=> (S)-2-Aceto-2-hydroxybutanoate + CO2 (R08648, EC 2.2.1.6). Catalysed by acetolactate synthase I/II/III large subunit: BcerKBAB4_0770, BcerKBAB4_1319, BcerKBAB4_1707; acetolactate synthase I/III small subunit: BcerKBAB4_1320, BcerKBAB4_1708.
7) (S)-2-Aceto-2-hydroxybutanoate <=> (R)-3-Hydroxy-3-methyl-2-oxopentanoate (R05069, EC 1.1.1.86). Catalysed by ketol-acid reductoisomerase: BcerKBAB4_1321, BcerKBAB4_1709.
8) (R)-3-Hydroxy-3-methyl-2-oxopentanoate <=> (R)-2,3-Dihydroxy-3-methylpentanoate. (R)-2,3-Dihydroxy-3-methylpentanoate + NADP+ <=> (R)-3-Hydroxy-3-methyl-2-oxopentanoate + NADPH + H+ (R05068, EC 1.1.1.86). Catalysed by ketol-acid reductoisomerase: BcerKBAB4_1321, BcerKBAB4_1709.
9) (R)-2,3-Dihydroxy-3-methylpentanoate <=> (S)-3-Methyl-2-oxopentanoic acid. (R)-2,3-Dihydroxy-3-methylpentanoate <=> (S)-3-Methyl-2-oxopentanoic acid + H2O (R05070, EC 4.2.1.9). Catalysed by dihydroxy-acid dehydratase: BcerKBAB4_1710.
10) (S)-3-Methyl-2-oxopentanoic acid <=> L-Isoleucine. L-Isoleucine + 2-Oxoglutarate <=> (S)-3-Methyl-2-oxopentanoic acid + L-Glutamate (R02199, EC 2.6.1.42). Catalysed by branched-chain amino acid aminotransferase: BcerKBAB4_1318, BcerKBAB4_1706.

Reaction sequence 2
1) 5-Phospho-alpha-D-ribose 1-diphosphate <=> 1-(5-Phospho-D-ribosyl)-ATP. 1-(5-Phospho-D-ribosyl)-ATP + Diphosphate <=> ATP + 5-Phospho-alpha-D-ribose 1-diphosphate (R01071, EC 2.4.2.17). Catalysed by ATP phosphoribosyltransferase: BcerKBAB4_1327; ATP phosphoribosyltransferase regulatory subunit: BcerKBAB4_1326.
2) 1-(5-Phospho-D-ribosyl)-ATP <=> Phosphoribosyl-AMP. 1-(5-Phospho-D-ribosyl)-ATP + H2O <=> Phosphoribosyl-AMP + Diphosphate (R04035, EC 3.6.1.31). Catalysed by phosphoribosyl-ATP pyrophosphohydrolase: BcerKBAB4_1334.
3) Phosphoribosyl-AMP <=> 5-(5-Phospho-D-ribosylaminoformimino)-1-(5-phosphoribosyl)-imidazole-4-carboxamide. Phosphoribosyl-AMP + H2O <=> 5-(5-Phospho-D-ribosylaminoformimino)-1-(5-phosphoribosyl)-imidazole-4-carboxamide (R04037, EC 3.5.4.19). Catalysed by phosphoribosyl-AMP cyclohydrolase: BcerKBAB4_1333.
4) 5-(5-Phospho-D-ribosylaminoformimino)-1-(5-phosphoribosyl)-imidazole-4-carboxamide <=> N-(5'-Phospho-D-1'-ribulosylformimino)-5-amino-1-(5''-phospho-D-ribosyl)-4-imidazolecarboxamide (R04640, EC 5.3.1.16). Catalysed by phosphoribosylformimino-5-aminoimidazole carboxamide ribotide isomerase: BcerKBAB4_1331.
5) N-(5'-Phospho-D-1'-ribulosylformimino)-5-amino-1-(5''-phospho-D-ribosyl)-4-imidazolecarboxamide <=> D-erythro-1-(Imidazol-4-yl)glycerol 3-phosphate. N-(5'-Phospho-D-1'-ribulosylformimino)-5-amino-1-(5''-phospho-D-ribosyl)-4-imidazolecarboxamide + L-Glutamine <=> D-erythro-1-(Imidazol-4-yl)glycerol 3-phosphate + 1-(5'-Phosphoribosyl)-5-amino-4-imidazolecarboxamide + L-Glutamate (R04558, EC 4.3.2.10). Catalysed by imidazole glycerol-phosphate synthase subunit HisF: BcerKBAB4_1332; imidazole glycerol-phosphate synthase subunit HisH: BcerKBAB4_1330.
6) D-erythro-1-(Imidazol-4-yl)glycerol 3-phosphate <=> 3-(Imidazol-4-yl)-2-oxopropyl phosphate. D-erythro-1-(Imidazol-4-yl)glycerol 3-phosphate <=> 3-(Imidazol-4-yl)-2-oxopropyl phosphate + H2O (R03457, EC 4.2.1.19). Catalysed by imidazoleglycerol-phosphate dehydratase: BcerKBAB4_1329.
7) 3-(Imidazol-4-yl)-2-oxopropyl phosphate <=> L-Histidinol phosphate. L-Histidinol phosphate + 2-Oxoglutarate <=> 3-(Imidazol-4-yl)-2-oxopropyl phosphate + L-Glutamate (R03243, EC 2.6.1.9). Catalysed by histidinol-phosphate aminotransferase: BcerKBAB4_1442, BcerKBAB4_2749.
8) L-Histidinol phosphate <=> L-Histidinol. L-Histidinol phosphate + H2O <=> L-Histidinol + Orthophosphate (R03013, EC 3.1.3.15). Catalysed by histidinol-phosphatase (PHP family): BcerKBAB4_1335.
9) L-Histidinol <=> L-Histidinal. L-Histidinol + NAD+ <=> L-Histidinal + NADH + H+ (R03012, EC 1.1.1.23). Catalysed by histidinol dehydrogenase: BcerKBAB4_1328.
10) L-Histidinal <=> L-Histidine. L-Histidinal + H2O + NAD+ <=> L-Histidine + NADH + H+ (R01163, EC 1.1.1.23). Catalysed by histidinol dehydrogenase: BcerKBAB4_1328.

Reaction sequence 3
1) GTP <=> 2,5-Diamino-6-(5-phospho-D-ribosylamino)pyrimidin-4(3H)-one. GTP + 4 H2O <=> Formate + 2,5-Diamino-6-(5-phospho-D-ribosylamino)pyrimidin-4(3H)-one + 2 Orthophosphate (R00425, EC 3.5.4.25). Catalysed by 3,4-dihydroxy 2-butanone 4-phosphate synthase / GTP cyclohydrolase II: BcerKBAB4_3943.
2) 2,5-Diamino-6-(5-phospho-D-ribosylamino)pyrimidin-4(3H)-one <=> 5-Amino-6-(5'-phosphoribosylamino)uracil. 2,5-Diamino-6-(5-phospho-D-ribosylamino)pyrimidin-4(3H)-one + H2O <=> 5-Amino-6-(5'-phosphoribosylamino)uracil + Ammonia (R03459, EC 3.5.4.26). Catalysed by diaminohydroxyphosphoribosylaminopyrimidine deaminase / 5-amino-6-(5-phosphoribosylamino)uracil reductase: BcerKBAB4_3941.
3) 5-Amino-6-(5'-phosphoribosylamino)uracil <=> 5-Amino-6-(5'-phospho-D-ribitylamino)uracil. 5-Amino-6-(5'-phospho-D-ribitylamino)uracil + NADP+ <=> 5-Amino-6-(5'-phosphoribosylamino)uracil + NADPH + H+ (R03458, EC 1.1.1.193). Catalysed by diaminohydroxyphosphoribosylaminopyrimidine deaminase / 5-amino-6-(5-phosphoribosylamino)uracil reductase: BcerKBAB4_3941.
4) 5-Amino-6-(5'-phospho-D-ribitylamino)uracil <=> 5-Amino-6-(1-D-ribitylamino)uracil. 5-Amino-6-(5'-phospho-D-ribitylamino)uracil + H2O <=> 5-Amino-6-(1-D-ribitylamino)uracil + Orthophosphate (R07280, EC 3.1.3.104). Catalysed by 5-amino-6-(5-phospho-D-ribitylamino)uracil phosphatase: BcerKBAB4_1075.
5) New starting compound: D-Ribulose 5-phosphate <=> L-3,4-Dihydroxybutan-2-one 4-phosphate. D-Ribulose 5-phosphate <=> L-3,4-Dihydroxybutan-2-one 4-phosphate + Formate (R07281, EC 4.1.99.12). Catalysed by 3,4-dihydroxy 2-butanone 4-phosphate synthase / GTP cyclohydrolase II: BcerKBAB4_3943.
6) 5-Amino-6-(1-D-ribitylamino)uracil + L-3,4-Dihydroxybutan-2-one 4-phosphate <=> 6,7-Dimethyl-8-(D-ribityl)lumazine. 5-Amino-6-(1-D-ribitylamino)uracil + L-3,4-Dihydroxybutan-2-one 4-phosphate <=> 6,7-Dimethyl-8-(D-ribityl)lumazine + 2 H2O + Orthophosphate (R04457, EC 2.5.1.78). Catalysed by 6,7-dimethyl-8-ribityllumazine synthase: BcerKBAB4_3944.
7) 6,7-Dimethyl-8-(D-ribityl)lumazine <=> Riboflavin. 2 6,7-Dimethyl-8-(D-ribityl)lumazine <=> Riboflavin + 5-Amino-6-(1-D-ribitylamino)uracil (R00066, EC 2.5.1.9). Catalysed by riboflavin synthase: BcerKBAB4_3942.
8) Riboflavin <=> FMN. ATP + Riboflavin <=> ADP + FMN (R00549, EC 2.7.1.26). Catalysed by riboflavin kinase / FMN adenylyltransferase: BcerKBAB4_3631.
9) FMN <=> FAD. ATP + FMN <=> Diphosphate + FAD (R00161, EC 2.7.7.2). Catalysed by riboflavin kinase / FMN adenylyltransferase: BcerKBAB4_3631.

Reaction sequence 4
1) Chorismate <=> Isochorismate (R01717, EC 5.4.4.2). Catalysed by isochorismate synthase: BcerKBAB4_2176; menaquinone-specific isochorismate synthase: BcerKBAB4_4698.
2) Isochorismate <=> 2-Succinyl-5-enolpyruvyl-6-hydroxy-3-cyclohexene-1-carboxylate. Isochorismate + 2-Oxoglutarate <=> 2-Succinyl-5-enolpyruvyl-6-hydroxy-3-cyclohexene-1-carboxylate + CO2 (R08165, EC 2.2.1.9). Catalysed by 2-succinyl-5-enolpyruvyl-6-hydroxy-3-cyclohexene-1-carboxylate synthase: BcerKBAB4_4697.
3) 2-Succinyl-5-enolpyruvyl-6-hydroxy-3-cyclohexene-1-carboxylate <=> (1R,6R)-6-Hydroxy-2-succinylcyclohexa-2,4-diene-1-carboxylate. 2-Succinyl-5-enolpyruvyl-6-hydroxy-3-cyclohexene-1-carboxylate <=> (1R,6R)-6-Hydroxy-2-succinylcyclohexa-2,4-diene-1-carboxylate + Pyruvate (R08166, EC 4.2.99.20). Catalysed by 2-succinyl-6-hydroxy-2,4-cyclohexadiene-1-carboxylate synthase: BcerKBAB4_4696.
4) (1R,6R)-6-Hydroxy-2-succinylcyclohexa-2,4-diene-1-carboxylate <=> 2-Succinylbenzoate. 2-Succinylbenzoate + H2O <=> (1R,6R)-6-Hydroxy-2-succinylcyclohexa-2,4-diene-1-carboxylate (R04031, EC 4.2.1.113). Catalysed by o-succinylbenzoate synthase: BcerKBAB4_4693.
5) 2-Succinylbenzoate <=> 2-Succinylbenzoyl-CoA. ATP + 2-Succinylbenzoate + CoA <=> AMP + Diphosphate + 2-Succinylbenzoyl-CoA (R04030, EC 6.2.1.26). Catalysed by o-succinylbenzoate---CoA ligase: BcerKBAB4_4694.
6) 2-Succinylbenzoyl-CoA <=> 1,4-Dihydroxy-2-naphthoyl-CoA. 2-Succinylbenzoyl-CoA <=> 1,4-Dihydroxy-2-naphthoyl-CoA + H2O (R07263, EC 4.1.3.36). Catalysed by naphthoate synthase: BcerKBAB4_4695.
7) 1,4-Dihydroxy-2-naphthoyl-CoA <=> 1,4-Dihydroxy-2-naphthoate. 1,4-Dihydroxy-2-naphthoyl-CoA + H2O <=> 1,4-Dihydroxy-2-naphthoate + CoA (R07262, EC 3.1.2.28). Catalysed by 1,4-dihydroxy-2-naphthoyl-CoA hydrolase: BcerKBAB4_4737.
8) 1,4-Dihydroxy-2-naphthoate + all-trans-Polyprenyl diphosphate <=> Demethylmenaquinol. all-trans-Polyprenyl diphosphate + 1,4-Dihydroxy-2-naphthoate <=> Demethylmenaquinol + Diphosphate + CO2 (R10757, EC 2.5.1.74). Catalysed by 1,4-dihydroxy-2-naphthoate polyprenyltransferase: BcerKBAB4_2914, BcerKBAB4_4699.
9) Demethylmenaquinol <=> Menaquinol. Demethylmenaquinol + S-Adenosyl-L-methionine <=> Menaquinol + S-Adenosyl-L-homocysteine (R09736, EC 2.1.1.163). Catalysed by demethylmenaquinone methyltransferase / 2-methoxy-6-polyprenyl-1,4-benzoquinol methylase: BcerKBAB4_1437.

Reaction sequence 5
1) D-Glyceraldehyde 3-phosphate + Pyruvate <=> 1-Deoxy-D-xylulose 5-phosphate. Pyruvate + D-Glyceraldehyde 3-phosphate <=> 1-Deoxy-D-xylulose 5-phosphate + CO2 (R05636, EC 2.2.1.7). Catalysed by 1-deoxy-D-xylulose-5-phosphate synthase: BcerKBAB4_4029.
2) 1-Deoxy-D-xylulose 5-phosphate <=> 2-C-Methyl-D-erythritol 4-phosphate. 2-C-Methyl-D-erythritol 4-phosphate + NADP+ <=> 1-Deoxy-D-xylulose 5-phosphate + NADPH + H+ (R05688, EC 1.1.1.267). Catalysed by 1-deoxy-D-xylulose-5-phosphate reductoisomerase: BcerKBAB4_3082, BcerKBAB4_3644.
3) 2-C-Methyl-D-erythritol 4-phosphate <=> 4-(Cytidine 5'-diphospho)-2-C-methyl-D-erythritol. 2-C-Methyl-D-erythritol 4-phosphate + CTP <=> 4-(Cytidine 5'-diphospho)-2-C-methyl-D-erythritol + Diphosphate (R05633, EC 2.7.7.60). Catalysed by 2-C-methyl-D-erythritol 4-phosphate cytidylyltransferase: BcerKBAB4_0080.
4) 4-(Cytidine 5'-diphospho)-2-C-methyl-D-erythritol <=> 2-Phospho-4-(cytidine 5'-diphospho)-2-C-methyl-D-erythritol. 4-(Cytidine 5'-diphospho)-2-C-methyl-D-erythritol + ATP <=> 2-Phospho-4-(cytidine 5'-diphospho)-2-C-methyl-D-erythritol + ADP (R05634, EC 2.7.1.148). Catalysed by 4-diphosphocytidyl-2-C-methyl-D-erythritol kinase: BcerKBAB4_0040.
5) 2-Phospho-4-(cytidine 5'-diphospho)-2-C-methyl-D-erythritol <=> 2-C-Methyl-D-erythritol 2,4-cyclodiphosphate. 2-Phospho-4-(cytidine 5'-diphospho)-2-C-methyl-D-erythritol <=> 2-C-Methyl-D-erythritol 2,4-cyclodiphosphate + CMP (R05637, EC 4.6.1.12). Catalysed by 2-C-methyl-D-erythritol 2,4-cyclodiphosphate synthase: BcerKBAB4_0081.
6) 2-C-Methyl-D-erythritol 2,4-cyclodiphosphate <=> 1-Hydroxy-2-methyl-2-butenyl 4-diphosphate. 2-C-Methyl-D-erythritol 2,4-cyclodiphosphate + 2 Reduced ferredoxin <=> 1-Hydroxy-2-methyl-2-butenyl 4-diphosphate + H2O + 2 Oxidized ferredoxin (R08689, EC 1.17.7.1). Catalysed by (E)-4-hydroxy-3-methylbut-2-enyl-diphosphate synthase: BcerKBAB4_4131. Alternatively: 1-Hydroxy-2-methyl-2-butenyl 4-diphosphate + H2O + Oxidized flavodoxin <=> 2-C-Methyl-D-erythritol 2,4-cyclodiphosphate + Reduced flavodoxin (R10859, EC 1.17.7.3). Catalysed by (E)-4-hydroxy-3-methylbut-2-enyl-diphosphate synthase: BcerKBAB4_4131.
7) 1-Hydroxy-2-methyl-2-butenyl 4-diphosphate <=> Isopentenyl diphosphate. 1-Hydroxy-2-methyl-2-butenyl 4-diphosphate + 2 Reduced ferredoxin + 2 H+ <=> Isopentenyl diphosphate + 2 Oxidized ferredoxin + H2O (R05884, EC 1.17.7.4). Catalysed by 4-hydroxy-3-methylbut-2-en-1-yl diphosphate reductase: BcerKBAB4_4140.
8) Isopentenyl diphosphate <=> Dimethylallyl diphosphate (R01123, EC 5.3.3.2). Catalysed by isopentenyl-diphosphate Delta-isomerase: BcerKBAB4_1422.

Reaction sequence 6
1) L-Aspartate <=> 4-Phospho-L-aspartate. ATP + L-Aspartate <=> ADP + 4-Phospho-L-aspartate (R00480, EC 2.7.2.4). Catalysed by aspartate kinase: BcerKBAB4_1675, BcerKBAB4_3569.
2) 4-Phospho-L-aspartate <=> L-Aspartate 4-semialdehyde. L-Aspartate 4-semialdehyde + Orthophosphate + NADP+ <=> 4-Phospho-L-aspartate + NADPH + H+ (R02291, EC 1.2.1.11). Catalysed by aspartate-semialdehyde dehydrogenase: BcerKBAB4_2241, BcerKBAB4_3570.
3) L-Aspartate 4-semialdehyde <=> (2S,4S)-4-Hydroxy-2,3,4,5-tetrahydrodipicolinate. L-Aspartate 4-semialdehyde + Pyruvate <=> (2S,4S)-4-Hydroxy-2,3,4,5-tetrahydrodipicolinate + H2O (R10147, EC 4.3.3.7). Catalysed by 4-hydroxy-tetrahydrodipicolinate synthase: BcerKBAB4_2635, BcerKBAB4_3568.
4) (2S,4S)-4-Hydroxy-2,3,4,5-tetrahydrodipicolinate <=> 2,3,4,5-Tetrahydrodipicolinate. 2,3,4,5-Tetrahydrodipicolinate + NAD+ + H2O <=> (2S,4S)-4-Hydroxy-2,3,4,5-tetrahydrodipicolinate + NADH + H+ (R04198, EC 1.17.1.8). Catalysed by 4-hydroxy-tetrahydrodipicolinate reductase: BcerKBAB4_1458. Alternatively: 2,3,4,5-Tetrahydrodipicolinate + NADP+ + H2O <=> (2S,4S)-4-Hydroxy-2,3,4,5-tetrahydrodipicolinate + NADPH + H+ (R04199, EC 1.17.1.8). Catalysed by 4-hydroxy-tetrahydrodipicolinate reductase: BcerKBAB4_1458.
5) 2,3,4,5-Tetrahydrodipicolinate <=> LL-2,6-Diaminoheptanedioate. LL-2,6-Diaminoheptanedioate + 2-Oxoglutarate <=> 2,3,4,5-Tetrahydrodipicolinate + L-Glutamate + H2O (R07613, EC 2.6.1.83). Catalysed by LL-diaminopimelate aminotransferase: BcerKBAB4_2705.
6) LL-2,6-Diaminoheptanedioate <=> meso-2,6-Diaminoheptanedioate (R02735, EC 5.1.1.7). Catalysed by diaminopimelate epimerase: BcerKBAB4_4756.
7) meso-2,6-Diaminoheptanedioate <=> L-Lysine. meso-2,6-Diaminoheptanedioate <=> L-Lysine + CO2 (R00451, EC 4.1.1.20). Catalysed by diaminopimelate decarboxylase: BcerKBAB4_1342.

Reaction sequence 7
1) L-Glutamyl-tRNA(Glu) <=> (S)-4-Amino-5-oxopentanoate. L-Glutamyl-tRNA(Glu) + NADPH + H+ <=> (S)-4-Amino-5-oxopentanoate + tRNA(Glu) + NADP+ (R04109, EC 1.2.1.70). Catalysed by glutamyl-tRNA reductase: BcerKBAB4_4311.
2) (S)-4-Amino-5-oxopentanoate <=> 5-Aminolevulinate. 5-Aminolevulinate <=> (S)-4-Amino-5-oxopentanoate (R02272, EC 5.4.3.8). Catalysed by glutamate-1-semialdehyde 2,1-aminomutase: BcerKBAB4_0447, BcerKBAB4_4306.
3) 5-Aminolevulinate <=> Porphobilinogen. 2 5-Aminolevulinate <=> Porphobilinogen + 2 H2O (R00036, EC 4.2.1.24). Catalysed by porphobilinogen synthase: BcerKBAB4_4307.
4) Porphobilinogen <=> Hydroxymethylbilane. 4 Porphobilinogen + H2O <=> Hydroxymethylbilane + 4 Ammonia (R00084, EC 2.5.1.61). Catalysed by hydroxymethylbilane synthase: BcerKBAB4_4309.
5) Hydroxymethylbilane <=> Uroporphyrinogen III. Hydroxymethylbilane <=> Uroporphyrinogen III + H2O (R03165, EC 4.2.1.75). Catalysed by uroporphyrinogen-III synthase: BcerKBAB4_4308; uroporphyrinogen III methyltransferase / synthase: BcerKBAB4_1988.
6) Uroporphyrinogen III <=> Precorrin 2. 2 S-Adenosyl-L-methionine + Uroporphyrinogen III <=> 2 S-Adenosyl-L-homocysteine + Precorrin 2 (R03194, EC 2.1.1.107). Catalysed by uroporphyrin-III C-methyltransferase: BcerKBAB4_1349; uroporphyrinogen III methyltransferase / synthase: BcerKBAB4_1988.
7) Precorrin 2 <=> Sirohydrochlorin. Precorrin 2 + NAD+ <=> Sirohydrochlorin + NADH + H+ (R03947, EC 1.3.1.76). Catalysed by precorrin-2 dehydrogenase: BcerKBAB4_1351, BcerKBAB4_1986.
8) Sirohydrochlorin <=> Siroheme. Siroheme + 2 H+ <=> Fe2+ + Sirohydrochlorin (R02864, EC 4.99.1.4). Catalysed by sirohydrochlorin ferrochelatase: BcerKBAB4_1350, BcerKBAB4_1987.

Reaction sequence 8
1) Phosphoenolpyruvate + D-Erythrose 4-phosphate <=> 2-Dehydro-3-deoxy-D-arabino-heptonate 7-phosphate. Phosphoenolpyruvate + D-Erythrose 4-phosphate + H2O <=> 2-Dehydro-3-deoxy-D-arabino-heptonate 7-phosphate + Orthophosphate (R01826, EC 2.5.1.54). Catalysed by 3-deoxy-7-phosphoheptulonate synthase / chorismate mutase: BcerKBAB4_2751.
2) 2-Dehydro-3-deoxy-D-arabino-heptonate 7-phosphate <=> 3-Dehydroquinate. 2-Dehydro-3-deoxy-D-arabino-heptonate 7-phosphate <=> 3-Dehydroquinate + Orthophosphate (R03083, EC 4.2.3.4). Catalysed by 3-dehydroquinate synthase: BcerKBAB4_1441.
3) 3-Dehydroquinate <=> 3-Dehydroshikimate. 3-Dehydroquinate <=> 3-Dehydroshikimate + H2O (R03084, EC 4.2.1.10). Catalysed by 3-dehydroquinate dehydratase II: BcerKBAB4_4052.
4) 3-Dehydroshikimate <=> Shikimate. Shikimate + NADP+ <=> 3-Dehydroshikimate + NADPH + H+ (R02413, EC 1.1.1.25). Catalysed by shikimate dehydrogenase: BcerKBAB4_4185.
5) Shikimate <=> Shikimate 3-phosphate. ATP + Shikimate <=> ADP + Shikimate 3-phosphate (R02412, EC 2.7.1.71). Catalysed by shikimate kinase: BcerKBAB4_4089.
6) Shikimate 3-phosphate <=> 5-O-(1-Carboxyvinyl)-3-phosphoshikimate. Phosphoenolpyruvate + Shikimate 3-phosphate <=> Orthophosphate + 5-O-(1-Carboxyvinyl)-3-phosphoshikimate (R03460, EC 2.5.1.19). Catalysed by 3-phosphoshikimate 1-carboxyvinyltransferase: BcerKBAB4_1443, BcerKBAB4_2747.
7) 5-O-(1-Carboxyvinyl)-3-phosphoshikimate <=> Chorismate. 5-O-(1-Carboxyvinyl)-3-phosphoshikimate <=> Chorismate + Orthophosphate (R01714, EC 4.2.3.5). Catalysed by chorismate synthase: BcerKBAB4_1440, BcerKBAB4_2750.

Reaction sequence 9
1) Chorismate <=> Anthranilate. Chorismate + Ammonia <=> Anthranilate + Pyruvate + H2O (R00985, EC 4.1.3.27). Catalysed by anthranilate synthase component I: BcerKBAB4_1144; anthranilate synthase component II: BcerKBAB4_1145. Alternatively: Chorismate + L-Glutamine <=> Anthranilate + Pyruvate + L-Glutamate (R00986, EC 4.1.3.27). Catalysed by anthranilate synthase component I: BcerKBAB4_1144; anthranilate synthase component II: BcerKBAB4_1145.
2) Anthranilate <=> N-(5-Phospho-D-ribosyl)anthranilate. N-(5-Phospho-D-ribosyl)anthranilate + Diphosphate <=> Anthranilate + 5-Phospho-alpha-D-ribose 1-diphosphate (R01073, EC 2.4.2.18). Catalysed by anthranilate phosphoribosyltransferase: BcerKBAB4_1146.
3) N-(5-Phospho-D-ribosyl)anthranilate <=> 1-(2-Carboxyphenylamino)-1-deoxy-D-ribulose 5-phosphate (R03509, EC 5.3.1.24). Catalysed by phosphoribosylanthranilate isomerase: BcerKBAB4_1148.
4) 1-(2-Carboxyphenylamino)-1-deoxy-D-ribulose 5-phosphate <=> Indoleglycerol phosphate. 1-(2-Carboxyphenylamino)-1-deoxy-D-ribulose 5-phosphate <=> Indoleglycerol phosphate + CO2 + H2O (R03508, EC 4.1.1.48). Catalysed by indole-3-glycerol phosphate synthase: BcerKBAB4_1147.
5) Indoleglycerol phosphate <=> L-Tryptophan. L-Serine + Indoleglycerol phosphate <=> L-Tryptophan + D-Glyceraldehyde 3-phosphate + H2O (R02722, EC 4.2.1.20). Catalysed by tryptophan synthase alpha chain: BcerKBAB4_1150; tryptophan synthase beta chain: BcerKBAB4_1149.

Reaction sequence 10
1) Acetyl-CoA + Oxaloacetate <=> Citrate. Citrate + CoA <=> Acetyl-CoA + H2O + Oxaloacetate (R00351, EC 2.3.3.1). Catalysed by citrate synthase: BcerKBAB4_2156, BcerKBAB4_4424.
2) Citrate <=> cis-Aconitate. Citrate <=> cis-Aconitate + H2O (R01325, EC 4.2.1.3). Catalysed by aconitate hydratase: BcerKBAB4_3302.
3) cis-Aconitate <=> Isocitrate. Isocitrate <=> cis-Aconitate + H2O (R01900, EC 4.2.1.3). Catalysed by aconitate hydratase: BcerKBAB4_3302.
4) Isocitrate <=> Glyoxylate. Isocitrate <=> Succinate + Glyoxylate (R00479, EC 4.1.3.1). Catalysed by isocitrate/methylisocitrate lyase: BcerKBAB4_1033.
5) Acetyl-CoA + Glyoxylate <=> (S)-Malate. (S)-Malate + CoA <=> Acetyl-CoA + H2O + Glyoxylate (R00472, EC 2.3.3.9). Catalysed by malate synthase: BcerKBAB4_1032.
6) (S)-Malate <=> Oxaloacetate. (S)-Malate + NAD+ <=> Oxaloacetate + NADH + H+ (R00342, EC 1.1.1.37). Catalysed by malate dehydrogenase: BcerKBAB4_4422.

Reaction sequence 11
1) L-Aspartate <=> 4-Phospho-L-aspartate. Reaction R00480 (BcerKBAB4_1675, BcerKBAB4_3569), as in step 1 of reaction sequence 6.
2) 4-Phospho-L-aspartate <=> L-Aspartate 4-semialdehyde. Reaction R02291 (BcerKBAB4_2241, BcerKBAB4_3570), as in step 2 of reaction sequence 6.
3) L-Aspartate 4-semialdehyde <=> L-Homoserine. L-Homoserine + NAD+ <=> L-Aspartate 4-semialdehyde + NADH + H+ (R01773, EC 1.1.1.3). Catalysed by homoserine dehydrogenase: BcerKBAB4_1833, BcerKBAB4_2526, BcerKBAB4_5197. Alternatively: L-Homoserine + NADP+ <=> L-Aspartate 4-semialdehyde + NADPH + H+ (R01775, EC 1.1.1.3). Catalysed by homoserine dehydrogenase: BcerKBAB4_1833, BcerKBAB4_2526, BcerKBAB4_5197.
4) L-Homoserine <=> O-Phospho-L-homoserine. ATP + L-Homoserine <=> ADP + O-Phospho-L-homoserine (R01771, EC 2.7.1.39). Catalysed by homoserine kinase: BcerKBAB4_1835.
5) O-Phospho-L-homoserine <=> L-Threonine. O-Phospho-L-homoserine + H2O <=> L-Threonine + Orthophosphate (R01466, EC 4.2.3.1). Catalysed by threonine synthase: BcerKBAB4_1834.

Reaction sequence 12
1) 3-Dehydroshikimate <=> 3,4-Dihydroxybenzoate. 3-Dehydroshikimate <=> 3,4-Dihydroxybenzoate + H2O (R01627, EC 4.2.1.118). Catalysed by 3-dehydroshikimate dehydratase: BcerKBAB4_1849.
2) 3,4-Dihydroxybenzoate => (3,4-Dihydroxybenzoyl)adenylate. ATP + 3,4-Dihydroxybenzoate <=> Diphosphate + (3,4-Dihydroxybenzoyl)adenylate (R12576, EC 6.2.1.62). Catalysed by 3,4-dihydroxybenzoate---[aryl-carrier protein] ligase: BcerKBAB4_1846.
3) (3,4-Dihydroxybenzoyl)adenylate => 3,4-Dihydroxybenzoyl-[aryl-carrier protein]. (3,4-Dihydroxybenzoyl)adenylate + Aryl-carrier protein <=> AMP + 3,4-Dihydroxybenzoyl-[aryl-carrier protein] (R12577, EC 6.2.1.62). Catalysed by 3,4-dihydroxybenzoate---[aryl-carrier protein] ligase: BcerKBAB4_1846.
4) New starting compound: Spermidine + Citrate => N-Citryl-spermidine. Spermidine + Citrate + ATP <=> N-Citryl-spermidine + AMP + Diphosphate (R12596, EC 6.3.2.-). Catalysed by spermidine-citrate ligase: BcerKBAB4_1844.
5) N-Citryl-spermidine => N8,N'8-Citryl-bis(spermidine). N-Citryl-spermidine + Spermidine + ATP <=> N8,N'8-Citryl-bis(spermidine) + AMP + Diphosphate (R12598, EC 6.3.2.-). Catalysed by 3,4-dihydroxybenzoyl-citryl-spermidine/N-citryl-spermidine--spermidine ligase: BcerKBAB4_1845.
6) N8,N'8-Citryl-bis(spermidine) => N1-(3,4-Dihydroxybenzoyl)-N8,N'8-citryl-bis(spermidine). N8,N'8-Citryl-bis(spermidine) + 3,4-Dihydroxybenzoyl-[aryl-carrier protein] <=> N1-(3,4-Dihydroxybenzoyl)-N8,N'8-citryl-bis(spermidine) + Aryl-carrier protein (R12600). Catalysed by petrobactin synthase: BcerKBAB4_1848.
7) From the product of step 4: N-Citryl-spermidine + 3,4-Dihydroxybenzoyl-[aryl-carrier protein] => N1-(3,4-Dihydroxybenzoyl)-N8-citryl spermidine. N-Citryl-spermidine + 3,4-Dihydroxybenzoyl-[aryl-carrier protein] <=> N1-(3,4-Dihydroxybenzoyl)-N8-citryl spermidine + Aryl-carrier protein (R12597). Catalysed by petrobactin synthase: BcerKBAB4_1848.
8) N1-(3,4-Dihydroxybenzoyl)-N8-citryl spermidine => N1-(3,4-Dihydroxybenzoyl)-N8,N'8-citryl-bis(spermidine). N1-(3,4-Dihydroxybenzoyl)-N8-citryl spermidine + Spermidine + ATP <=> N1-(3,4-Dihydroxybenzoyl)-N8,N'8-citryl-bis(spermidine) + AMP + Diphosphate (R12599, EC 6.3.2.-). Catalysed by 3,4-dihydroxybenzoyl-citryl-spermidine/N-citryl-spermidine--spermidine ligase: BcerKBAB4_1845.
9) N1-(3,4-Dihydroxybenzoyl)-N8,N'8-citryl-bis(spermidine) => Petrobactin. N1-(3,4-Dihydroxybenzoyl)-N8,N'8-citryl-bis(spermidine) + 3,4-Dihydroxybenzoyl-[aryl-carrier protein] <=> Petrobactin + Aryl-carrier protein (R12601). Catalysed by petrobactin synthase: BcerKBAB4_1848.

Reaction sequence 13
1) L-Valine <=> 3-Methyl-2-oxobutanoic acid. Reaction R01214 (BcerKBAB4_1318, BcerKBAB4_1706), as in step 5 of reaction sequence 1.
2) 3-Methyl-2-oxobutanoic acid <=> 2-Dehydropantoate. 5,10-Methylenetetrahydrofolate + 3-Methyl-2-oxobutanoic acid + H2O <=> Tetrahydrofolate + 2-Dehydropantoate (R01226, EC 2.1.2.11). Catalysed by 3-methyl-2-oxobutanoate hydroxymethyltransferase: BcerKBAB4_1464.
3) 2-Dehydropantoate <=> (R)-Pantoate. (R)-Pantoate + NADP+ <=> 2-Dehydropantoate + NADPH + H+ (R02472, EC 1.1.1.169). Catalysed by 2-dehydropantoate 2-reductase: BcerKBAB4_1738, BcerKBAB4_3747.
4) New starting compound: L-Aspartate <=> beta-Alanine. L-Aspartate <=> beta-Alanine + CO2 (R00489, EC 4.1.1.11). Catalysed by aspartate 1-decarboxylase: BcerKBAB4_1466.
5) (R)-Pantoate + beta-Alanine <=> Pantothenate. ATP + (R)-Pantoate + beta-Alanine <=> AMP + Diphosphate + Pantothenate (R02473, EC 6.3.2.1). Catalysed by pantoate--beta-alanine ligase: BcerKBAB4_1465.

Reaction sequence 14
1) 3-Methyl-2-oxobutanoic acid + Acetyl-CoA <=> alpha-Isopropylmalate. alpha-Isopropylmalate + CoA <=> Acetyl-CoA + 3-Methyl-2-oxobutanoic acid + H2O (R01213, EC 2.3.3.13). Catalysed by 2-isopropylmalate synthase: BcerKBAB4_1322.
2) alpha-Isopropylmalate <=> (2R,3S)-3-Isopropylmalate. alpha-Isopropylmalate <=> 2-Isopropylmaleate + H2O (R03968, EC 4.2.1.33). Catalysed by 3-isopropylmalate/(R)-2-methylmalate dehydratase large subunit: BcerKBAB4_1324; 3-isopropylmalate/(R)-2-methylmalate dehydratase small subunit: BcerKBAB4_1325. Then: (2R,3S)-3-Isopropylmalate <=> 2-Isopropylmaleate + H2O (R04001, EC 4.2.1.33). Catalysed by 3-isopropylmalate/(R)-2-methylmalate dehydratase large subunit: BcerKBAB4_1324; 3-isopropylmalate/(R)-2-methylmalate dehydratase small subunit: BcerKBAB4_1325.
3) (2R,3S)-3-Isopropylmalate => 4-Methyl-2-oxopentanoate. (2R,3S)-3-Isopropylmalate + NAD+ <=> (2S)-2-Isopropyl-3-oxosuccinate + NADH + H+ (R04426, EC 1.1.1.85). Catalysed by 3-isopropylmalate dehydrogenase: BcerKBAB4_1323. Then: 4-Methyl-2-oxopentanoate + CO2 <=> (2S)-2-Isopropyl-3-oxosuccinate (R01652). Non-enzymatic.

Name of this pathway: Biosynthesis of secondary metabolites - Bacillus mycoides KBAB4
KEGG pathway bwe01110
Class: Pathway map
